KBase model GCF_000013405.1: Pyruvate metabolism
Organism: Syntrophus aciditrophicus SB
6 reactions and 13 genes.
The model file names no subsystems; reactions are grouped by the subsystem or pathway that their identifiers have in BiGG, VMH, KEGG or MetaCyc, so a group may be only a fragment of its pathway.

1. oxaloacetate carboxy-lyase (pyruvate-forming) (rxn00162_c0), EC 1.1.1.38, 1.1.1.40, 4.1.1.112
   Oxaloacetate + H+ ⇌ CO2 + Pyruvate  (cytosol)
   Genes: SYN_RS05480 and SYN_RS01170 and SYN_RS01160

2. ATP:pyruvate,water phosphotransferase (rxn00147_c0), EC 2.7.9.2
   H2O + ATP + Pyruvate → Phosphate + AMP + Phosphoenolpyruvate + 3 H+  (cytosol)
   Genes: SYN_RS11715 and SYN_RS03570 and SYN_RS00810

3. Acetyl phosphate phosphohydrolase (rxn00227_c0), EC 3.6.1.7
   H2O + Acetylphosphate → Phosphate + Acetate + H+  (cytosol)
   Genes: SYN_RS07465

4. (S)-Malate:NADP+ oxidoreductase(oxaloacetate-decarboxylating) (rxn00161_c0), EC 1.1.1.40
   NADP + L-Malate → NADPH + CO2 + Pyruvate  (cytosol)
   Genes: SYN_RS01720

5. (R)-S-Lactoylglutathione hydrolase (rxn01274_c0), EC 3.1.2.6
   H2O + (R)-S-Lactoylglutathione → GSH + H+ + D-Lactate  (cytosol)
   Genes: SYN_RS13895 and SYN_RS04500 and SYN_RS12955 and SYN_RS01780

6. (R)-S-Lactoylglutathione methylglyoxal-lyase (isomerizing) (rxn01834_c0), EC 4.4.1.5
   (R)-S-Lactoylglutathione ⇌ GSH + 2-Oxopropanal  (cytosol)
   Genes: SYN_RS10200